Reactions with no subsystem in Shewanella woodyi ATCC 51908 (part 3 of 4)
Subsystem of Shewanella_woodyi_ATCC_51908_SEED_model (yw595/SEED), a genome-scale metabolic model of Shewanella woodyi ATCC 51908. It holds 615 reactions and 306 genes.

reaction | equation | compartment | EC | gene rule | PMID
1-hexadec-7-enoyl-sn-glycerol 3-phosphate O-acyltransferase (n-C16:1) | Hexadecenoyl-ACP + 1-hexadec-9-enoyl-sn-glycerol 3-phosphate -> ACP + 1,2-dihexadec-9-enoyl-sn-glycerol 3-phosphate | cytosol | 2.3.1.51 | peg.4436 | -
diacylglycerol kinase (n-C16:1) | ATP + 1,2-Diacyl-sn-glycerol dihexadec-9-enoyl <-> ADP + 1,2-dihexadec-9-enoyl-sn-glycerol 3-phosphate | cytosol | 2.7.1.107 | peg.2055 | -
CDP-diacylglycerol synthetase (n-C16:1) | CTP + 1,2-dihexadec-9-enoyl-sn-glycerol 3-phosphate <-> PPi + CDP-1,2-dihexadec-9-enoylglycerol | cytosol | 2.7.7.41 | peg.3364 | -
Phosphatidylserine syntase (n-C16:1) | L-Serine + CDP-1,2-dihexadec-9-enoylglycerol -> CMP + H+ + phosphatidylserine dihexadec-9-enoyl | cytosol | 2.7.8.8 | (peg.2402) or (peg.3821) | -
Phosphatidylserine decarboxylase (n-C16:1) | 2 H+ + phosphatidylserine dihexadec-9-enoyl <-> CO2 + phosphatidylethanolamine dihexadec-9enoyl | cytosol | 4.1.1.65 | peg.4289 | -
Phospholipase A2 (phosphatidylethanolamine, n-C16:1) (periplasm) | H2O + phosphatidylethanolamine dihexadec-9enoyl <-> H+ + hexadecenoate + 1-Acyl-sn-glycero-3-phosphoethanolamine hexadec-9-enoyl | cytosol | 3.1.1.4 | peg.812 | -
fatty-acid--CoA ligase (hexadecenoate), peroxisomal | ATP + CoA + H+ + hexadecenoate -> PPi + AMP + Hexadecenoyl-CoA | cytosol | 6.2.1.3 | (peg.2178) or (peg.2397) or (peg.3244) or (peg.4101) or (peg.4702) or (peg.4987) | -
Phospholipase A2 (phosphatidate, n-C16:1) (periplasm) | H2O + 1,2-dihexadec-9-enoyl-sn-glycerol 3-phosphate <-> H+ + hexadecenoate + 1-hexadec-9-enoyl-sn-glycerol 3-phosphate | cytosol | 3.1.1.4 | peg.812 | -
Phospholipase A2 (phosphatidylglycerol, n-C16:1) (periplasm) | H2O + Phosphatidylglycerol dihexadec-9-enoyl <-> H+ + hexadecenoate + 1-Acyl-sn-glycero-3-phosphoglycerol hexadec-9-enoyl | cytosol | 3.1.1.4 | peg.812 | -
Phosphatidylglycerol synthase (n-C14:1) | Glycerol-3-phosphate + CDP-1,2-ditetradec-7-enoylglycerol <-> CMP + Phosphatidylglycerophosphate ditetradec-7-enoyl | cytosol | 2.7.8.5 | peg.2220 | -
phosphatidylglycerol phosphate phosphatase (n-C14:1) | H2O + Phosphatidylglycerophosphate ditetradec-7-enoyl -> Phosphate + H+ + Phosphatidylglycerol ditetradec-7-enoyl | cytosol | 3.1.3.27 | peg.1439 | -
Phospholipase A1 (phosphatidylglycerol, n-C14:1) (periplasm) | H2O + Phosphatidylglycerol ditetradec-7-enoyl <-> H+ + tetradecenoate + 2-Acyl-sn-glycero-3-phosphoglycerol tetradec-7-enoyl | cytosol | 3.1.1.32 | peg.812 | -
Phospholipase A2 (phosphatidylethanolamine, n-C14:1) (periplasm) | H2O + phosphatidylethanolamine ditetradec-7-enoyl <-> H+ + tetradecenoate + 1-Acyl-sn-glycero-3-phosphoethanolamine tetradec-7-enoyl | cytosol | 3.1.1.4 | peg.812 | -
Phospholipase A2 (phosphatidylglycerol, n-C14:1) (periplasm) | H2O + Phosphatidylglycerol ditetradec-7-enoyl <-> H+ + tetradecenoate + 1-Acyl-sn-glycero-3-phosphoglycerol tetradec-7-enoyl | cytosol | 3.1.1.4 | peg.812 | -
glycerol-3-phosphate acyltransferase (C18:1) | Glycerol-3-phosphate + Octadecenoyl-ACP -> ACP + 1-octadec-11-enoyl-sn-glycerol 3-phosphate | cytosol | 2.3.1.15 | (peg.1201 and peg.2104) or (peg.187) | -
1-octadec-7-enoyl-sn-glycerol 3-phosphate O-acyltransferase (n-C18:1) | Octadecenoyl-ACP + 1-octadec-11-enoyl-sn-glycerol 3-phosphate -> ACP + 1,2-dioctadec-11-enoyl-sn-glycerol 3-phosphate | cytosol | 2.3.1.51 | peg.4436 | -
CDP-diacylglycerol synthetase (n-C18:1) | CTP + 1,2-dioctadec-11-enoyl-sn-glycerol 3-phosphate <-> PPi + CDP-1,2-dioctadec-11-enoylglycerol | cytosol | 2.7.7.41 | peg.3364 | -
Phosphatidylserine syntase (n-C18:1) | L-Serine + CDP-1,2-dioctadec-11-enoylglycerol -> CMP + H+ + phosphatidylserine dioctadec-11-enoyl | cytosol | 2.7.8.8 | (peg.2402) or (peg.3821) | -
Phosphatidylserine decarboxylase (n-C18:1) | 2 H+ + phosphatidylserine dioctadec-11-enoyl <-> CO2 + phosphatidylethanolamine dioctadec-11-enoyl | cytosol | 4.1.1.65 | peg.4289 | -
Phospholipase A1 (phosphatidylethanolamine, n-C18:1) (periplasm) | H2O + phosphatidylethanolamine dioctadec-11-enoyl <-> H+ + octadecenoate + 2-Acyl-sn-glycero-3-phosphoethanolamine octadec-11-enoyl | cytosol | 3.1.1.32 | peg.812 | -
Phospholipase A1 (phosphatidate, n-C18:1) (periplasm) | H2O + 1,2-dioctadec-11-enoyl-sn-glycerol 3-phosphate <-> H+ + octadecenoate + 2-octadec-11-enoyl-sn-glycerol 3-phosphate | cytosol | 3.1.1.32 | peg.812 | -
diacylglycerol kinase (n-C18:1) | ATP + 1,2-Diacyl-sn-glycerol dioctadec-11-enoyl <-> ADP + 1,2-dioctadec-11-enoyl-sn-glycerol 3-phosphate | cytosol | 2.7.1.107 | peg.2055 | -
1-tetradec-7-enoyl-sn-glycerol 3-phosphate O-acyltransferase (n-C14:1) | Tetradecenoyl-ACP + 1-tetradec-7-enoyl-sn-glycerol 3-phosphate -> ACP + 1,2-ditetradec-7-enoyl-sn-glycerol 3-phosphate | cytosol | 2.3.1.51 | peg.4436 | -
diacylglycerol kinase (n-C14:1) | ATP + 1,2-Diacyl-sn-glycerol ditetradec-7-enoyl <-> ADP + 1,2-ditetradec-7-enoyl-sn-glycerol 3-phosphate | cytosol | 2.7.1.107 | peg.2055 | -
CDP-diacylglycerol synthetase (n-C14:1) | CTP + 1,2-ditetradec-7-enoyl-sn-glycerol 3-phosphate <-> PPi + CDP-1,2-ditetradec-7-enoylglycerol | cytosol | 2.7.7.41 | peg.3364 | -
Phosphatidylserine syntase (n-C14:1) | L-Serine + CDP-1,2-ditetradec-7-enoylglycerol -> CMP + H+ + phosphatidylserine ditetradec-7-enoyl | cytosol | 2.7.8.8 | (peg.2402) or (peg.3821) | -
Phosphatidylserine decarboxylase (n-C14:1) | 2 H+ + phosphatidylserine ditetradec-7-enoyl <-> CO2 + phosphatidylethanolamine ditetradec-7-enoyl | cytosol | 4.1.1.65 | peg.4289 | -
4-methyl-3-oxo-hexanoyl-ACP:NADP+ oxidoreductase | NADPH + H+ + 4-methyl-3-oxo-hexanoyl-ACP <-> NADP + 4-methyl-3-hydroxy-hexanoyl-ACP | cytosol | 1.1.1.0 | (peg.1926) or (peg.2107) | -
4-methyl-3-hydroxy-hexanoyl-ACP hydro-lyase | 4-methyl-3-hydroxy-hexanoyl-ACP <-> H2O + 4-methyl-trans-hex-2-enoyl-ACP | cytosol | 4.2.1.0 | peg.3358 | -
4-methyl-trans-hex-2-enoyl-ACP:NAD+ oxidoreductase (A-specific) | NADH + H+ + 4-methyl-trans-hex-2-enoyl-ACP -> NAD + 4-methyl-hexanoyl-ACP | cytosol | 1.3.1.0 | GAPFILLING | -
4-methyl-hexanoyl-ACP:malonyl-[acyl-carrier-protein] C-acyltransferase (decarboxylating) | H+ + Malonyl-acyl-carrierprotein- + 4-methyl-hexanoyl-ACP -> CO2 + ACP + 6-methyl-3-oxo-octanoyl-ACP | cytosol | 2.3.1.0 | (peg.1724 and peg.1726 and peg.2109) or (peg.2105 and peg.2109) or (peg.2109 and peg.3246) or (peg.2109 and peg.3268) | -
6-methyl-3-oxo-octanoyl-ACP:NADP+ oxidoreductase | NADPH + H+ + 6-methyl-3-oxo-octanoyl-ACP <-> NADP + 6-methyl-3-hydroxy-octanoyl-ACP | cytosol | 1.1.1.0 | (peg.1926) or (peg.2107) | -
6-methyl-3-hydroxy-octanoyl-ACP hydro-lyase | 6-methyl-3-hydroxy-octanoyl-ACP <-> H2O + 6-methyl-trans-oct-2-enoyl-ACP | cytosol | 4.2.1.0 | peg.3358 | -
6-methyl-trans-oct-2-enoyl-ACP:NADP+ oxidoreductase (A-specific) | NADPH + H+ + 6-methyl-trans-oct-2-enoyl-ACP -> NADP + 6-methyl-octanoyl-ACP | cytosol | 1.3.1.0 | GAPFILLING | -
6-methyl-octanoyl-ACP:malonyl-[acyl-carrier-protein] C-acyltransferase (decarboxylating) | H+ + Malonyl-acyl-carrierprotein- + 6-methyl-octanoyl-ACP -> CO2 + ACP + 8-methyl-3-oxo-decanoyl-ACP | cytosol | 2.3.1.0 | (peg.1724 and peg.1726 and peg.2109) or (peg.2105 and peg.2109) or (peg.2109 and peg.3246) or (peg.2109 and peg.3268) | -
8-methyl-3-oxo-decanoyl-ACP:NADP+ oxidoreductase | NADPH + H+ + 8-methyl-3-oxo-decanoyl-ACP <-> NADP + 8-methyl-3-hydroxy-decanoyl-ACP | cytosol | 1.1.1.0 | (peg.1926) or (peg.2107) | -
8-methyl-3-hydroxy-decanoyl-ACP hydro-lyase | 8-methyl-3-hydroxy-decanoyl-ACP <-> H2O + 8-methyl-trans-dec-2-enoyl-ACP | cytosol | 4.2.1.0 | peg.3358 | -
8-methyl-trans-dec-2-enoyl-ACP:NADP+ oxidoreductase (A-specific) | NADPH + H+ + 8-methyl-trans-dec-2-enoyl-ACP -> NADP + 8-methyl-decanoyl-ACP | cytosol | 1.3.1.0 | GAPFILLING | -
8-methyl-decanoyl-ACP:malonyl-[acyl-carrier-protein] C-acyltransferase (decarboxylating) | H+ + Malonyl-acyl-carrierprotein- + 8-methyl-decanoyl-ACP -> CO2 + ACP + 10-methyl-3-oxo-dodecanoyl-ACP | cytosol | 2.3.1.0 | (peg.1724 and peg.1726 and peg.2109) or (peg.2105 and peg.2109) or (peg.2109 and peg.3246) or (peg.2109 and peg.3268) | -
10-methyl-3-oxo-dodecanoyl-ACP:NADP+ oxidoreductase | NADPH + H+ + 10-methyl-3-oxo-dodecanoyl-ACP <-> NADP + 10-methyl-3-hydroxy-dodecanoyl-ACP | cytosol | 1.1.1.0 | (peg.1926) or (peg.2107) | -
10-methyl-3-hydroxy-dodecanoyl-ACP hydro-lyase | 10-methyl-3-hydroxy-dodecanoyl-ACP <-> H2O + 10-methyl-trans-dodec-2-enoyl-ACP | cytosol | 4.2.1.0 | peg.3358 | -
10-methyl-trans-dodec-2-enoyl-ACP:NADP+ oxidoreductase (A-specific) | NADPH + H+ + 10-methyl-trans-dodec-2-enoyl-ACP -> NADP + 10-methyl-dodecanoyl-ACP | cytosol | 1.3.1.0 | GAPFILLING | -
10-methyl-dodecanoyl-ACP:malonyl-[acyl-carrier-protein] C-acyltransferase (decarboxylating) | H+ + Malonyl-acyl-carrierprotein- + 10-methyl-dodecanoyl-ACP -> CO2 + ACP + 12-methyl-3-oxo-tetra-decanoyl-ACP | cytosol | 2.3.1.0 | (peg.1724 and peg.1726 and peg.2109) or (peg.2105 and peg.2109) or (peg.2109 and peg.3246) or (peg.2109 and peg.3268) | -
12-methyl-3-oxo-tetra-decanoyl-ACP:NADP+ oxidoreductase | NADPH + H+ + 12-methyl-3-oxo-tetra-decanoyl-ACP <-> NADP + 12-methyl-3-hydroxy-tetra-decanoyl-ACP | cytosol | 1.1.1.0 | (peg.1926) or (peg.2107) | -
12-methyl-3-hydroxy-tetra-decanoyl-ACP hydro-lyase | 12-methyl-3-hydroxy-tetra-decanoyl-ACP <-> H2O + 12-methyl-trans-tetra-dec-2-enoyl-ACP | cytosol | 4.2.1.0 | peg.3358 | -
12-methyl-trans-tetra-dec-2-enoyl-ACP:NADP+ oxidoreductase (A-specific) | NADPH + H+ + 12-methyl-trans-tetra-dec-2-enoyl-ACP -> NADP + 12-methyl-tetra-decanoyl-ACP | cytosol | 1.3.1.0 | GAPFILLING | -
12-methyl-tetra-decanoyl-ACP:malonyl-[acyl-carrier-protein] C-acyltransferase (decarboxylating) | H+ + Malonyl-acyl-carrierprotein- + 12-methyl-tetra-decanoyl-ACP -> CO2 + ACP + 14-methyl-3-oxo-hexa-decanoyl-ACP | cytosol | 2.3.1.0 | (peg.1724 and peg.1726 and peg.2109) or (peg.2105 and peg.2109) or (peg.2109 and peg.3246) or (peg.2109 and peg.3268) | -
14-methyl-3-oxo-hexa-decanoyl-ACP:NADP+ oxidoreductase | NADPH + H+ + 14-methyl-3-oxo-hexa-decanoyl-ACP <-> NADP + 14-methyl-3-hydroxy-hexa-decanoyl-ACP | cytosol | 1.1.1.0 | (peg.1926) or (peg.2107) | -
14-methyl-3-hydroxy-hexa-decanoyl-ACP hydro-lyase | 14-methyl-3-hydroxy-hexa-decanoyl-ACP <-> H2O + 14-methyl-trans-hexa-dec-2-enoyl-ACP | cytosol | 4.2.1.0 | peg.3358 | -
14-methyl-trans-hexa-dec-2-enoyl-ACP:NADP+ oxidoreductase (A-specific) | NADPH + H+ + 14-methyl-trans-hexa-dec-2-enoyl-ACP -> NADP + 14-methyl-hexa-decanoyl-ACP | cytosol | 1.3.1.0 | GAPFILLING | -
palmitoyl-1-acylglycerol-3-phosphate O-acyltransferase | Palmitoyl-CoA + 1-hexadecanoyl-sn-glycerol 3-phosphate -> CoA + 1,2-dihexadecanoyl-sn-glycerol 3-phosphate | cytosol | 2.3.1.51 | peg.4436 | -
diacylglycerol kinase (n-C16:0) | ATP + 1,2-Diacyl-sn-glycerol dihexadecanoyl <-> ADP + 1,2-dihexadecanoyl-sn-glycerol 3-phosphate | cytosol | 2.7.1.107 | peg.2055 | -
CDP-diacylglycerol synthetase (n-C16:0) | CTP + 1,2-dihexadecanoyl-sn-glycerol 3-phosphate <-> PPi + CDP-1,2-dihexadecanoylglycerol | cytosol | 2.7.7.41 | peg.3364 | -
Phosphatidylserine syntase (n-C16:0) | L-Serine + CDP-1,2-dihexadecanoylglycerol -> CMP + H+ + phosphatidylserine dihexadecanoyl | cytosol | 2.7.8.8 | (peg.2402) or (peg.3821) | -
Phosphatidylserine decarboxylase (n-C16:0) | 2 H+ + phosphatidylserine dihexadecanoyl <-> CO2 + phosphatidylethanolamine dihexadecanoyl | cytosol | 4.1.1.65 | peg.4289 | -
1-hexadecanoyl-sn-glycerol 3-phosphate O-acyltransferase (n-C16:0) | Palmitoyl-ACP + 1-hexadecanoyl-sn-glycerol 3-phosphate -> ACP + 1,2-dihexadecanoyl-sn-glycerol 3-phosphate | cytosol | 2.3.1.51 | peg.4436 | -
diacylglycerol kinase (n-C14:0) | ATP + 1,2-Diacyl-sn-glycerol ditetradecanoyl <-> ADP + 1,2-ditetradecanoyl-sn-glycerol 3-phosphate | cytosol | 2.7.1.107 | peg.2055 | -
1-tetradecanoyl-sn-glycerol 3-phosphate O-acyltransferase (n-C14:0) | Myristoyl-ACP + 1-tetradecanoyl-sn-glycerol 3-phosphate -> ACP + 1,2-ditetradecanoyl-sn-glycerol 3-phosphate | cytosol | 2.3.1.51 | peg.4436 | -
5-methyl-3-oxo-hexanoyl-ACP:NADP+ oxidoreductase | NADPH + H+ + 5-methyl-3-oxo-hexanoyl-ACP <-> NADP + 5-methyl-3-hydroxy-hexanoyl-ACP | cytosol | 1.1.1.0 | (peg.1926) or (peg.2107) | -
5-methyl-3-hydroxy-hexanoyl-ACP hydro-lyase | 5-methyl-3-hydroxy-hexanoyl-ACP <-> H2O + 5-methyl-trans-hex-2-enoyl-ACP | cytosol | 4.2.1.0 | peg.3358 | -
5-methyl-trans-hex-2-enoyl-ACP:NAD+ oxidoreductase (A-specific) | NADH + H+ + 5-methyl-trans-hex-2-enoyl-ACP -> NAD + 5-methyl-hexanoyl-ACP | cytosol | 1.3.1.0 | GAPFILLING | -
5-methyl-hexanoyl-ACP:malonyl-[acyl-carrier-protein] C-acyltransferase (decarboxylating) | H+ + Malonyl-acyl-carrierprotein- + 5-methyl-hexanoyl-ACP -> CO2 + ACP + 7-methyl-3-oxo-octanoyl-ACP | cytosol | 2.3.1.0 | (peg.1724 and peg.1726 and peg.2109) or (peg.2105 and peg.2109) or (peg.2109 and peg.3246) or (peg.2109 and peg.3268) | -
7-methyl-3-oxo-octanoyl-ACP:NADP+ oxidoreductase | NADPH + H+ + 7-methyl-3-oxo-octanoyl-ACP <-> NADP + 7-methyl-3-hydroxy-octanoyl-ACP | cytosol | 1.1.1.0 | (peg.1926) or (peg.2107) | -
7-methyl-3-hydroxy-octanoyl-ACP hydro-lyase | 7-methyl-3-hydroxy-octanoyl-ACP <-> H2O + 7-methyl-trans-oct-2-enoyl-ACP | cytosol | 4.2.1.0 | peg.3358 | -
7-methyl-trans-oct-2-enoyl-ACP:NAD+ oxidoreductase (A-specific) | NADH + H+ + 7-methyl-trans-oct-2-enoyl-ACP -> NAD + 7-methyl-octanoyl-ACP | cytosol | 1.3.1.0 | GAPFILLING | -
7-methyl-octanoyl-ACP:malonyl-[acyl-carrier-protein] C-acyltransferase (decarboxylating) | H+ + Malonyl-acyl-carrierprotein- + 7-methyl-octanoyl-ACP -> CO2 + ACP + 9-methyl-3-oxo-decanoyl-ACP | cytosol | 2.3.1.0 | (peg.1724 and peg.1726 and peg.2109) or (peg.2105 and peg.2109) or (peg.2109 and peg.3246) or (peg.2109 and peg.3268) | -
9-methyl-3-oxo-decanoyl-ACP:NADP+ oxidoreductase | NADPH + H+ + 9-methyl-3-oxo-decanoyl-ACP <-> NADP + 9-methyl-3-hydroxy-decanoyl-ACP | cytosol | 1.1.1.0 | (peg.1926) or (peg.2107) | -
9-methyl-3-hydroxy-decanoyl-ACP hydro-lyase | 9-methyl-3-hydroxy-decanoyl-ACP <-> H2O + 9-methyl-trans-dec-2-enoyl-ACP | cytosol | 4.2.1.0 | peg.3358 | -
9-methyl-trans-dec-2-enoyl-ACP:NADP+ oxidoreductase (A-specific) | NADPH + H+ + 9-methyl-trans-dec-2-enoyl-ACP -> NADP + 9-methyl-decanoyl-ACP | cytosol | 1.3.1.0 | GAPFILLING | -
9-methyl-decanoyl-ACP:malonyl-[acyl-carrier-protein] C-acyltransferase (decarboxylating) | H+ + Malonyl-acyl-carrierprotein- + 9-methyl-decanoyl-ACP -> CO2 + ACP + 11-methyl-3-oxo-dodecanoyl-ACP | cytosol | 2.3.1.0 | (peg.1724 and peg.1726 and peg.2109) or (peg.2105 and peg.2109) or (peg.2109 and peg.3246) or (peg.2109 and peg.3268) | -
11-methyl-3-oxo-dodecanoyl-ACP:NADP+ oxidoreductase | NADPH + H+ + 11-methyl-3-oxo-dodecanoyl-ACP <-> NADP + 11-methyl-3-hydroxy-dodecanoyl-ACP | cytosol | 1.1.1.0 | (peg.1926) or (peg.2107) | -
11-methyl-3-hydroxy-dodecanoyl-ACP hydro-lyase | 11-methyl-3-hydroxy-dodecanoyl-ACP <-> H2O + 11-methyl-trans-dodec-2-enoyl-ACP | cytosol | 4.2.1.0 | peg.3358 | -
11-methyl-trans-dodec-2-enoyl-ACP:NADP+ oxidoreductase (A-specific) | NADPH + H+ + 11-methyl-trans-dodec-2-enoyl-ACP -> NADP + 11-methyl-dodecanoyl-ACP | cytosol | 1.3.1.0 | GAPFILLING | -
11-methyl-dodecanoyl-ACP:malonyl-[acyl-carrier-protein] C-acyltransferase (decarboxylating) | H+ + Malonyl-acyl-carrierprotein- + 11-methyl-dodecanoyl-ACP -> CO2 + ACP + 13-methyl-3-oxo-tetra-decanoyl-ACP | cytosol | 2.3.1.0 | (peg.1724 and peg.1726 and peg.2109) or (peg.2105 and peg.2109) or (peg.2109 and peg.3246) or (peg.2109 and peg.3268) | -
13-methyl-3-oxo-tetra-decanoyl-ACP:NADP+ oxidoreductase | NADPH + H+ + 13-methyl-3-oxo-tetra-decanoyl-ACP <-> NADP + 13-methyl-3-hydroxy-tetra-decanoyl-ACP | cytosol | 1.1.1.0 | (peg.1926) or (peg.2107) | -
13-methyl-3-hydroxy-tetra-decanoyl-ACP hydro-lyase | 13-methyl-3-hydroxy-tetra-decanoyl-ACP <-> H2O + 13-methyl-trans-tetra-dec-2-enoyl-ACP | cytosol | 4.2.1.0 | peg.3358 | -
13-methyl-trans-tetra-dec-2-enoyl-ACP:NADP+ oxidoreductase (A-specific) | NADPH + H+ + 13-methyl-trans-tetra-dec-2-enoyl-ACP -> NADP + 13-methyl-tetra-decanoyl-ACP | cytosol | 1.3.1.0 | GAPFILLING | -
13-methyl-tetra-decanoyl-ACP:malonyl-[acyl-carrier-protein] C-acyltransferase (decarboxylating) | H+ + Malonyl-acyl-carrierprotein- + 13-methyl-tetra-decanoyl-ACP -> CO2 + ACP + 15-methyl-3-oxo-hexa-decanoyl-ACP | cytosol | 2.3.1.0 | (peg.1724 and peg.1726 and peg.2109) or (peg.2105 and peg.2109) or (peg.2109 and peg.3246) or (peg.2109 and peg.3268) | -
15-methyl-3-oxo-hexa-decanoyl-ACP:NADP+ oxidoreductase | NADPH + H+ + 15-methyl-3-oxo-hexa-decanoyl-ACP <-> NADP + 15-methyl-3-hydroxy-hexa-decanoyl-ACP | cytosol | 1.1.1.0 | (peg.1926) or (peg.2107) | -
15-methyl-3-hydroxy-hexa-decanoyl-ACP hydro-lyase | 15-methyl-3-hydroxy-hexa-decanoyl-ACP <-> H2O + 15-methyl-trans-hexa-dec-2-enoyl-ACP | cytosol | 4.2.1.0 | peg.3358 | -
15-methyl-trans-hexa-dec-2-enoyl-ACP:NADP+ oxidoreductase (A-specific) | NADPH + H+ + 15-methyl-trans-hexa-dec-2-enoyl-ACP -> NADP + 15-methyl-hexa-decanoyl-ACP | cytosol | 1.3.1.0 | GAPFILLING | -
4-methyl-3-oxo-pentanoyl-ACP:NADP+ oxidoreductase | NADPH + H+ + 4-methyl-3-oxo-pentanoyl-ACP <-> NADP + 4-methyl-3-hydroxy-pentanoyl-ACP | cytosol | 1.1.1.0 | (peg.1926) or (peg.2107) | -
4-methyl-3-hydroxy-pentanoyl-ACP hydro-lyase | 4-methyl-3-hydroxy-pentanoyl-ACP <-> H2O + 4-methyl-trans-pent-2-enoyl-ACP | cytosol | 4.2.1.0 | peg.3358 | -
isoheptadecanoyl-CDPdiacylglycerol-serine O-phosphatidyltransferase | L-Serine + CDP-1,2-diisoheptadecanoylglycerol -> CMP + H+ + Diisoheptadecanoylphosphatidylserine | cytosol | 2.7.8.8 | (peg.2402) or (peg.3821) | -
isoheptadecanoyl-phosphatidylserine decarboxylase | 2 H+ + Diisoheptadecanoylphosphatidylserine <-> CO2 + Diisoheptadecanoylphosphatidylethanolamine | cytosol | 4.1.1.65 | peg.4289 | -
Ammonia transport via diffusion | NH3 [extracellular] <-> NH3 [cytosol] | several | - | (peg.1013) or (peg.1224) | -
Heme O synthase | H2O + Heme + Farnesyldiphosphate <-> PPi + hemeO | cytosol | 2.5.1.- | (peg.175) or (peg.444) | -
Dipeptide transport via ABC system (met-ala) | H2O [cytosol] + ATP [cytosol] + met-L-ala-L [extracellular] -> ADP [cytosol] + Phosphate [cytosol] + H+ [cytosol] + met-L-ala-L [cytosol] | several | 3.A.1.5.- | peg.3185 | -
4-hydroxyphenylacetate,NADH:oxygen oxidoreductase (3-hydroxylating) | NADH + O2 + H+ + 4-Hydroxyphenylacetate -> H2O + NAD + Homoprotocatechuate | cytosol | 1.14.13.3 | peg.2084 | -
Dipeptide transport via ABC system (ala-leu) | H2O [cytosol] + ATP [cytosol] + Ala-Leu [extracellular] -> ADP [cytosol] + Phosphate [cytosol] + H+ [cytosol] + Ala-Leu [cytosol] | several | 3.6.3.23, 3.A.1.5.- | peg.3185 | -
Betaine-ABC transport | H2O [cytosol] + ATP [cytosol] + BET [extracellular] -> ADP [cytosol] + Phosphate [cytosol] + H+ [cytosol] + BET [cytosol] | several | 3.A.1.12.- | peg.1905 and peg.1906 and peg.1907 | -
betaine (glycine betaine) transport in/out via proton symport | H+ [extracellular] + BET [extracellular] <-> H+ [cytosol] + BET [cytosol] | several | 2.A.1.6.- | peg.1400 | -
magnesium transport in/out via permease (no H+) | Mg_Mg [extracellular] -> Mg_Mg [cytosol] | several | 1.A.35.-.- | (peg.2884) or (peg.4354) | -
2,3-Dihydroxy-3-methylbutanoate:NADP+ oxidoreductase (isomerizing) | NADPH + H+ + ALCTT <-> NADP + 2,3-Dihydroxy-isovalerate | cytosol | 1.1.1.86 | peg.456 | -
Gly-Cys ABC transporters | H2O [cytosol] + ATP [cytosol] + Gly-Cys [extracellular] -> ADP [cytosol] + Phosphate [cytosol] + Gly-Cys [cytosol] | several | 3.A.1.5.- | peg.3185 | -
NAD(P) transhydrogenase | NADH [cytosol] + NADP [cytosol] + 2 H+ [extracellular] <-> NAD [cytosol] + NADPH [cytosol] + 2 H+ [cytosol] | several | 1.6.1.1 | peg.2904 and peg.2905 | -
L-methionine R-oxide transport via ABC system | H2O [cytosol] + ATP [cytosol] + L-methionine R-oxide [extracellular] -> ADP [cytosol] + Phosphate [cytosol] + H+ [cytosol] + L-methionine R-oxide [cytosol] | several | - | peg.2086 | -
choline transport via proton symport | H+ [extracellular] + Choline [extracellular] -> H+ [cytosol] + Choline [cytosol] | several | - | peg.3251 | -
Hypoxanthine ion-coupled transport | H+ [extracellular] + HYXN [extracellular] <-> H+ [cytosol] + HYXN [cytosol] | several | - | (peg.3620) or (peg.3699) | -
ATP:lipoate adenylyltransferase | ATP + H+ + Lipoate <-> PPi + Lipoyl-AMP | cytosol | 2.7.7.63 | peg.3009 | -
2',3'-Cyclic GMP 3'-nucleotidohydrolase | H2O + 2',3'-Cyclic GMP -> Gp | cytosol | 3.1.4.16 | peg.1991 | -
NCAIR synthetase and NCAIR mutase | ATP + H2CO3 + AIR -> ADP + Phosphate + H+ + 5'-Phosphoribosyl-4-carboxy-5-aminoimidazole | cytosol | - | peg.3410 and peg.3411 | -
ATP synthase (four protons for one ATP) | ADP [cytosol] + Phosphate [cytosol] + 4 H+ [extracellular] <-> H2O [cytosol] + ATP [cytosol] + 3 H+ [cytosol] | several | 3.6.3.14, 7.1.2.2 | peg.5025 and peg.5026 and peg.5027 and peg.5028 and peg.5029 and peg.5030 and peg.5031 and peg.5032 and peg.5033 | -
arsenobetaine transport in via proton symport | H+ [extracellular] + ARSENOBETAINE [extracellular] <-> H+ [cytosol] + ARSENOBETAINE [cytosol] | several | - | peg.1400 | -
Vitamin ABC transport | H2O [cytosol] + ATP [cytosol] + Vitamin B12 [extracellular] -> ADP [cytosol] + Phosphate [cytosol] + H+ [cytosol] + Vitamin B12 [cytosol] | several | - | peg.4182 | -
Imidazole acetaldehyde:NAD+ oxidoreductase | H2O + NAD + Imidazole acetaldehyde <-> NADH + 2 H+ + 4-Imidazoleacetate | cytosol | 1.2.1.3 | (peg.2169) or (peg.2323) or (peg.4167) | -
SERt2 | L-Serine [extracellular] + H+ [extracellular] <-> L-Serine [cytosol] + H+ [cytosol] | several | 2.A.42.-.- | (peg.3234) or (peg.5018) or (peg.890) | -
rxn05126 | H2O + NAD + gamma-glutamyl-gamma-butyraldehyde <-> NADH + 2 H+ + gamma-Glutamyl-GABA | cytosol | 1.2.1.- | peg.1152 | -
gamma-glutamyl-gamma aminobutyric acid dehydrogenase | H2O + NADP + gamma-glutamyl-gamma-butyraldehyde <-> NADPH + 2 H+ + gamma-Glutamyl-GABA | cytosol | 1.2.1.- | peg.1152 | -
nitric oxide, NADPH2:oxygen oxidoreductase | NADPH + 2 O2 + 2 NO <-> NADP + H+ + 2 Nitrate | cytosol | 1.14.12.17 | peg.706 | -
nitric oxide, NAD(P)H2:oxygen oxidoreductase | NADH + 2 O2 + 2 NO <-> NAD + H+ + 2 Nitrate | cytosol | 1.14.12.17 | peg.706 | -
nitrate transport in via proton symport | H+ [extracellular] + Nitrate [extracellular] <-> H+ [cytosol] + Nitrate [cytosol] | several | - | (peg.1940) or (peg.2700) or (peg.2709) or (peg.2714) | -
beta-glucosidase (methyl-alpha-D-glucoside) | H2O + alpha-Methyl-D-glucoside <-> D-Glucose + Methanol | cytosol | 3.2.1.21 | peg.4471 | -
1,4-beta-D-Glucan glucohydrolase | H2O + CELB <-> 2 D-Glucose | cytosol | 3.2.1.74 | peg.4471 | -
Maltose:orthophosphate 1-beta-D-glucosyltransferase | Phosphate + H+ + Maltose <-> D-Glucose + beta-D-Glucose 1-phosphate | cytosol | 2.4.1.8 | peg.1491 | -
beta-glucosidase | H2O + beta-Methylglucoside <-> D-Glucose + Methanol | cytosol | 3.2.1.21 | peg.4471 | -
INSt2r | H+ [extracellular] + Inosine [extracellular] <-> H+ [cytosol] + Inosine [cytosol] | several | - | (peg.2747) or (peg.3647) or (peg.3992) or (peg.5045) | -
Orthophosphate-ABC transport | H2O [cytosol] + ATP [cytosol] + Phosphate [extracellular] <-> ADP [cytosol] + 2 Phosphate [cytosol] + H+ [cytosol] | several | 3.6.3.27, 3.A.1.7.-, 7.3.2.1 | peg.3253 and peg.3254 and peg.3255 and peg.3551 | -
iron (II) transport via ABC system | H2O [cytosol] + ATP [cytosol] + Fe2+ [extracellular] -> ADP [cytosol] + Phosphate [cytosol] + H+ [cytosol] + Fe2+ [cytosol] | several | - | peg.3206 | -
(S)-3-Hydroxytetradecanoyl-CoA hydro-lyase | (S)-3-Hydroxytetradecanoyl-CoA <-> H2O + (2E)-Tetradecenoyl-CoA | cytosol | 4.2.1.17 | (peg.124) or (peg.21) or (peg.220) or (peg.3104) or (peg.4308) or (peg.4432) | -
UDPglucose pyrophosphohydrolase | H2O + UDP-glucose -> Glucose-1-phosphate + UMP | cytosol | 3.6.1.8 | peg.2017 and peg.2018 | -
4-methyl-pentanoyl-ACP:malonyl-[acyl-carrier-protein] C-acyltransferase (decarboxylating) | H+ + Malonyl-acyl-carrierprotein- + 4-methyl-pentanoyl-ACP -> CO2 + ACP + 6-methyl-3-oxo-heptanoyl-ACP | cytosol | 2.3.1.0 | (peg.1724 and peg.1726 and peg.2109) or (peg.2105 and peg.2109) or (peg.2109 and peg.3246) or (peg.2109 and peg.3268) | -
6-methyl-3-oxo-heptanoyl-ACP:NADP+ oxidoreductase | NADPH + H+ + 6-methyl-3-oxo-heptanoyl-ACP <-> NADP + 6-methyl-3-hydroxy-heptanoyl-ACP | cytosol | 1.1.1.0 | (peg.1926) or (peg.2107) | -
6-methyl-3-hydroxy-heptanoyl-ACP hydro-lyase | 6-methyl-3-hydroxy-heptanoyl-ACP <-> H2O + 6-methyl-trans-hept-2-enoyl-ACP | cytosol | 4.2.1.0 | peg.3358 | -
Gly-Try ABC transporters | H2O [cytosol] + ATP [cytosol] + Gly-Tyr [extracellular] -> ADP [cytosol] + Phosphate [cytosol] + Gly-Tyr [cytosol] | several | 3.A.1.5.- | peg.3185 | -
Sulfate-ABC transport | H2O [cytosol] + ATP [cytosol] + Sulfate [extracellular] -> ADP [cytosol] + Phosphate [cytosol] + Sulfate [cytosol] + H+ [cytosol] | several | 3.6.3.25 | peg.2924 | -
sulfate transport in via proton symport | Sulfate [extracellular] + H+ [extracellular] <-> Sulfate [cytosol] + H+ [cytosol] | several | 2.A.53.-.- | peg.2096 | -
Sulfate adenyltransferase | H2O + ATP + GTP + Sulfate <-> Phosphate + PPi + GDP + APS | cytosol | 2.7.7.4 | peg.1745 and peg.1746 | -
NADH dehydrogenase (ubiquinone-8 & 3.5 protons) | NADH [cytosol] + 4.5 H+ [cytosol] + Ubiquinone-8 [cytosol] <-> NAD [cytosol] + 3.5 H+ [extracellular] + Ubiquinol-8 [cytosol] | several | 1.6.5.3 | peg.4060 | -
Cytidine ion-coupled transport | H+ [extracellular] + Cytidine [extracellular] <-> H+ [cytosol] + Cytidine [cytosol] | several | - | (peg.2747) or (peg.3647) or (peg.3992) or (peg.5045) | -
ITP:cytidine 5'-phosphotransferase | ITP + Cytidine <-> CMP + IDP | cytosol | 2.7.1.48 | peg.2384 | -
LYSt3r | L-Lysine [cytosol] + H+ [extracellular] <-> L-Lysine [extracellular] + H+ [cytosol] | several | - | peg.2740 | -
FACOAL140(ISO) | ATP + CoA + H+ + fa1 -> PPi + AMP + fa1coa | cytosol | 6.2.1.3 | (peg.2178) or (peg.2397) or (peg.3244) or (peg.4101) or (peg.4702) or (peg.4987) | -
deoxyguanosine transport in via proton symport | H+ [extracellular] + Deoxyguanosine [extracellular] <-> H+ [cytosol] + Deoxyguanosine [cytosol] | several | - | (peg.2747) or (peg.3647) or (peg.3992) or (peg.5045) | -
3-Phospho-D-glyceroyl phosphate phosphohydrolase | H2O + 1,3-Bisphospho-D-glycerate -> Phosphate + 2 H+ + 3-Phosphoglycerate | cytosol | 3.6.1.7 | peg.1868 | -
NADH dehydrogenase (ubiquinone-8 ) | NADH + H+ + Ubiquinone-8 -> NAD + Ubiquinol-8 | cytosol | 1.6.5.2, 1.6.5.3, 1.6.5.9 | (peg.2165) or (peg.380) | -
Dipeptide transport via ABC system (gly-glu) | H2O [cytosol] + ATP [cytosol] + gly-glu-L [extracellular] -> ADP [cytosol] + Phosphate [cytosol] + H+ [cytosol] + gly-glu-L [cytosol] | several | - | peg.3185 | -
Spermidine-ABC transport | H2O [cytosol] + ATP [cytosol] + Spermidine [extracellular] -> ADP [cytosol] + Phosphate [cytosol] + H+ [cytosol] + Spermidine [cytosol] | several | 3.6.3.31 | (peg.1172 and peg.1173 and peg.1174 and peg.1175 and peg.2465) or (peg.1172 and peg.1173 and peg.1174 and peg.1175 and peg.3459) | -
manganese transport in via proton symport | Mn2+ [extracellular] + H+ [extracellular] -> Mn2+ [cytosol] + H+ [cytosol] | several | 2.A.55.-.- | peg.3504 | -
formate transport in via proton symport | Formate [extracellular] + H+ [extracellular] <-> Formate [cytosol] + H+ [cytosol] | several | - | peg.2955 | -
Formate:NAD+ oxidoreductase | NAD + Formate -> NADH + CO2 | cytosol | 1.2.1.2 | peg.4940 | -
Urea-1-carboxylate amidohydrolase | H2O + 3 H+ + Allophanate -> 2 CO2 + 2 NH3 | cytosol | 3.5.1.54 | (peg.10 and peg.9) or (peg.1795 and peg.1796) | -
NAD kinase (dTTP) | NAD + TTP <-> NADP + dTDP | cytosol | 2.7.1.23 | peg.3582 | -
rhamnosyltransferase I (LPS core biosynthesis) | dTDP-rhamnose + kdo-phospho-heptosyl-phospho-heptosyl-heptosyl-kdo2-lipidA <-> dTDP + inner core oligosaccharide lipid A | cytosol | - | GAPFILLING | -
glucosyltransferase I (LPS core synthesis) | UDP-glucose + inner core oligosaccharide lipid A <-> UDP + glucosyl-inner core oligosaccharide lipid A | cytosol | 2.4.1.- | GAPFILLING | -
galactosyltransferase I (LPS core synthesis) | UDP-glucose + glucosyl-inner core oligosaccharide lipid A <-> UDP + galactosyl-glucosyl-inner core oligosaccharide lipid A | cytosol | 2.4.1.- | GAPFILLING | -
glucosyltransferase II (LPS core synthesis) | UDP-glucose + galactosyl-glucosyl-inner core oligosaccharide lipid A <-> UDP + glucosyl-galactosyl-glucosyl-inner core oligosaccharide lipid A | cytosol | 2.4.1.- | GAPFILLING | -
glucosyltransferase III (LPS core synthesis) | UDP-glucose + glucosyl-galactosyl-glucosyl-inner core oligosaccharide lipid A <-> UDP + glucosyl-glucosyl-galactosyl-glucosyl-inner core oligosaccharide lipid A | cytosol | 2.4.1.- | GAPFILLING | -
heptosyltransferase IV (LPS core synthesis) | ADP-L-glycero-D-manno-heptose + glucosyl-glucosyl-galactosyl-glucosyl-inner core oligosaccharide lipid A <-> ADP + core oligosaccharide lipid A | cytosol | 2.4.1.56 | GAPFILLING | -
molybdate transport via ABC system | H2O [cytosol] + ATP [cytosol] + Molybdate [extracellular] -> ADP [cytosol] + Phosphate [cytosol] + H+ [cytosol] + Molybdate [cytosol] | several | 3.6.3.29, 3.A.1.8.- | peg.4907 and peg.4908 and peg.4909 | -
(S)-3-Hydroxyhexadecanoyl-CoA:NAD+ oxidoreductase | NAD + (S)-3-Hydroxyhexadecanoyl-CoA <-> NADH + H+ + 3-Oxopalmitoyl-CoA | cytosol | 1.1.1.35 | (peg.21 and peg.3286) or (peg.220 and peg.3286) or (peg.3104 and peg.3286) | -
Zinc-ABC transport | H2O [cytosol] + ATP [cytosol] + Zn2+ [extracellular] -> ADP [cytosol] + Phosphate [cytosol] + Zn2+ [cytosol] + H+ [cytosol] | several | 3.A.1.15.-, 7.2.2.s | peg.4437 and peg.4438 | -
Uridine ion-coupled transport | H+ [extracellular] + Uridine [extracellular] <-> H+ [cytosol] + Uridine [cytosol] | several | - | (peg.2747) or (peg.3647) or (peg.3992) or (peg.5045) | -